One subsystem of Thermotoga maritima MSB8 (ModelSEED/ProjectNotebooks), a genome-scale metabolic model of Thermotoga maritima MSB8: 6 reactions and 5 genes.
The model file names no subsystems; reactions are grouped by the subsystem or pathway that their identifiers have in BiGG, VMH, KEGG or MetaCyc, so a group may be only a fragment of its pathway.

1. glycolaldehyde:NAD+ oxidoreductase, EC 1.2.1.21
   H2O + Glycolaldehyde + NAD ⇌ 2 H+ + NADH + Glycolate  (cytosol)
   Genes: GAP

2. Glycolate:NADP+ oxidoreductase, EC 1.1.1.26, 1.1.1.79
   NADP + Glycolate ⇌ Glyoxalate + H+ + NADPH  (cytosol)
   Genes: peg_1386

3. Isocitrate glyoxylate-lyase, EC 4.1.3.1
   Isocitrate ⇌ Succinate + Glyoxalate  (cytosol)
   Genes: GAP

4. 4-Hydroxy-2-oxoglutarate glyoxylate-lyase, EC 4.1.3.16, 4.1.3.42
   4-Hydroxy-2-oxoglutarate ⇌ Glyoxalate + Pyruvate  (cytosol)
   Genes: peg_66

5. Glycolate:NAD+ oxidoreductase, EC 1.1.1.26, 1.1.1.29, 1.1.99.14
   NAD + Glycolate ⇌ Glyoxalate + H+ + NADH  (cytosol)
   Genes: peg_1386

6. (R,R)-Tartrate hydro-lyase, EC 4.2.1.32
   Tartrate → H2O + Oxaloacetate  (cytosol)
   Genes: peg_534 and peg_535

Subsystem: Glyoxylate and dicarboxylate metabolism